One subsystem of IJN1463EXP_duplicated (brsynth/damn_library), a genome-scale metabolic model of Pseudomonas putida KT2440: 299 reactions and 38 genes (part 1 of 2).
The model file names no subsystems; reactions are grouped by the subsystem or pathway that their identifiers have in BiGG, VMH, KEGG or MetaCyc, so a group may be only a fragment of its pathway.

1. Aerobactin secretion (to extracellular)
   Aerobactin minus Fe3 [periplasm] + H+ [periplasm] -> Aerobactin minus Fe3 [extracellular space] + H+ [cytosol]
   MetaNetX MNXR95929

2. Aerobactin transport via ton system (extracellular)
   Aerobactin [extracellular space] + H+ [periplasm] -> Aerobactin [periplasm] + H+ [cytosol]
   Genes: PP_2193 and exbB and exbD and tonB
   MetaNetX MNXR95930

3. Cobinamide transport via ton system (extermal)
   Cobinamide [extracellular space] + H+ [periplasm] -> Cobinamide [periplasm] + H+ [cytosol]
   Genes: PP_0525 and exbB and exbD and tonB
   MetaNetX MNXR96468

4. Cob(1)alamin transport via ton system (extermal)
   Cob(I)alamin [extracellular space] + H+ [periplasm] -> Cob(I)alamin [periplasm] + H+ [cytosol]
   Genes: PP_0525 and exbB and exbD and tonB
   MetaNetX MNXR96472

5. Cellulose export system
   Cellulose (n=4 repeating units) [periplasm] -> Cellulose (n=4 repeating units) [extracellular space]

6. Cupper transport via ton system  extracellular
   Copper [extracellular space] + H+ [periplasm] -> Copper [periplasm] + H+ [cytosol]
   Genes: oprC and exbB and exbD and tonB

7. Copper transport out via proton antiport
   Cu+ [cytosol] + H+ [extracellular space] -> Cu+ [extracellular space] + H+ [cytosol]
   Genes: czcC and cusB and cusA and cusF
   MetaNetX MNXR96953

8. Ferric-dicitrate transport via ton system (extracellular)
   Fe(III)dicitrate [extracellular space] + H+ [periplasm] -> Fe(III)dicitrate [periplasm] + H+ [cytosol]
   Genes: (fecA and exbB and exbD and tonB) or (PP_0867 and exbB and exbD and tonB)
   MetaNetX MNXR99509

9. Ferrichrome transport via ton system (extracellular)
   Ferrichrome [extracellular space] + H+ [periplasm] -> Ferrichrome [periplasm] + H+ [cytosol]
   Genes: (PP_0350 and exbB and exbD and tonB) or (PP_4755 and exbB and exbD and tonB)
   MetaNetX MNXR99537

10. Fe-enterobactin transport via ton system (extracellular)
   Fe-enterobactin [extracellular space] + H+ [periplasm] -> Fe-enterobactin [periplasm] + H+ [cytosol]
   Genes: fepA and exbB and exbD and tonB
   MetaNetX MNXR99549

11. Ferroxamine transport via ton system (extracellular)
   Generic ferrioxamine-Fe-III [extracellular space] + H+ [periplasm] -> Generic ferrioxamine-Fe-III [periplasm] + H+ [cytosol]
   Genes: PP_0160 and exbB and exbD and tonB
   MetaNetX MNXR143102

12. Hexadecanoate transport via facilitated irreversible diffusion (extracellular to periplasm)
   Hexadecanoate (n-C16:0) [extracellular space] -> Hexadecanoate (n-C16:0) [periplasm]
   Genes: PP_1689
   Rhea 45257, 45256; MetaNetX MNXR99101

13. Hexadecenoate transport via facilitated irreversible diffusion (extracellular to periplasm)
   Hexadecenoate (n-C16:1) [extracellular space] -> Hexadecenoate (n-C16:1) [periplasm]
   Genes: PP_1689
   MetaNetX MNXR99102

14. Heptanoate transport via diffusion  extracellular to periplasm
   Heptanoate [extracellular space] -> Heptanoate [periplasm]
   Genes: PP_1689

15. Linoleic acid  n C182  transport periplasm
   Linoleic acid (all cis C18:2) n-6 [extracellular space] -> Linoleic acid (all cis C18:2) n-6 [periplasm]
   Genes: PP_1689

16. Nonanoate transport via diffusion  extracellular to periplasm
   Nonanoate [extracellular space] -> Nonanoate [periplasm]
   Genes: PP_1689

17. Octadecanoate transport via facilitated irreversible diffusion (extracellular to periplasm)
   Octadecanoate (n-C18:0) [extracellular space] -> Octadecanoate (n-C18:0) [periplasm]
   Genes: PP_1689
   Rhea 39807, 39808; MetaNetX MNXR99109

18. Octadecenoate (n-C18:1) transport via facilitated irreversible diffusion (extracellular to periplasm)
   Octadecenoate (n-C18:1) [extracellular space] -> Octadecenoate (n-C18:1) [periplasm]
   Genes: PP_1689
   Rhea 33658, 33655; MetaNetX MNXR99110

19. 1  Phenyldecanoic acid transport via diffusion  extracellular to periplasm
   10 Phenyldecanoic acid [extracellular space] -> 10 Phenyldecanoic acid [periplasm]
   Genes: PP_1689

20. 7 Phenylheptanoic acid transport via diffusion  extracellular to periplasm
   7 Phenylheptanoic acid [extracellular space] -> 7 Phenylheptanoic acid [periplasm]
   Genes: PP_1689

21. 6 Phenylhexanoic transport via diffusion  extracellular to periplasm
   6 Phenylhexanoic acid [extracellular space] -> 6 Phenylhexanoic acid [periplasm]
   Genes: PP_1689

22. 9 Phenylnonanoic acid transport via diffusion  extracellular to periplasm
   9 Phenylnonanoic acid [extracellular space] -> 9 Phenylnonanoic acid [periplasm]
   Genes: PP_1689

23. 8 Phenyloctanoic acid transport via diffusion  extracellular to periplasm
   8 Phenyloctanoic acid [extracellular space] -> 8 Phenyloctanoic acid [periplasm]
   Genes: PP_1689

24. 5 Phenylvaleric acid transport via diffusion  extracellular to periplasm
   5 phenylvaleric acid [extracellular space] -> 5 phenylvaleric acid [periplasm]
   Genes: PP_1689

25. Diphosphate transporter  periplasm
   Diphosphate [extracellular space] -> Diphosphate [periplasm]
   Genes: oprP

26. 6E  Octadec 6 enoic acid transport via facilitated irreversible diffusion  extracellular to periplasm
   Petroselaidic acid [extracellular space] -> Petroselaidic acid [periplasm]
   Genes: PP_1689

27. Siroheme ton dependend transport system  extracellular to periplasm
   H+ [periplasm] + Siroheme [extracellular space] -> H+ [cytosol] + Siroheme [periplasm]
   Genes: PP_1006 and exbB and exbD and tonB

28. Trinitrotoluene transport via diffusion  extracellular to periplasm  irreversible
   2 4 6 Trinitrotoluene [extracellular space] -> 2 4 6 Trinitrotoluene [periplasm]

29. Tetradecanoate transport via facilitated irreversible diffusion (extracellular to periplasm)
   Tetradecanoate (n-C14:0) [extracellular space] -> Tetradecanoate (n-C14:0) [periplasm]
   Genes: PP_1689
   MetaNetX MNXR99092

30. Tetradecenoate transport via facilitated irreversible diffusion (extracellular to periplasm)
   Tetradecenoate (n-C14:1) [extracellular space] -> Tetradecenoate (n-C14:1) [periplasm]
   Genes: PP_1689
   MetaNetX MNXR99096

31. Tetracycline transport via TolC system
   H+ [periplasm] + Tetracycline [periplasm] -> H+ [cytosol] + Tetracycline [extracellular space]
   Genes: (ttgA and ttgB and ttgC) or (mlaF and mlaE and mlaD)
   MetaNetX MNXR104977

32. Vacenic acid  transport via  extracellular to periplasm
   Vaccenic acid [extracellular space] -> Vaccenic acid [periplasm]
   Genes: PP_1689

33. 6 acetylthiohexanoic acid transport via diffusion  extracellular to periplasm
   6 acetylthiohexanoic acid [extracellular space] -> 6 acetylthiohexanoic acid [periplasm]
   Genes: PP_1689

34. Adenosylcobalimin transport via ton system (extermal)
   Adenosylcobalamin [extracellular space] + H+ [periplasm] -> Adenosylcobalamin [periplasm] + H+ [cytosol]
   Genes: PP_0525 and exbB and exbD and tonB
   MetaNetX MNXR95472

35. Chloramphenicol transport via TolC system
   Chloramphenicol [periplasm] + H+ [periplasm] -> Chloramphenicol [extracellular space] + H+ [cytosol]
   Genes: (ttgA and ttgB and ttgC) or (mlaF and mlaE and mlaD)
   MetaNetX MNXR96809

36. Fatty acid (dodecanoate) transport via facilitated irreversible diffusion (extracellular to periplasm)
   Dodecanoate (n-C12:0) [extracellular space] -> Dodecanoate (n-C12:0) [periplasm]
   Genes: PP_1689
   MetaNetX MNXR97211

37. Diphosphate transporter  periplasm
   Diphosphate [periplasm] -> Diphosphate [extracellular space]

38. 1 3 Diaminopropane transport via diffusion  extracellular to periplasm
   1 3 Diaminopropane [extracellular space] -> 1 3 Diaminopropane [periplasm]

39. 1 3 Diaminopropane transport via diffusion  extracellular to periplasm
   1 3 Diaminopropane [periplasm] -> 1 3 Diaminopropane [extracellular space]

40. 2 5 diketo D gluconate transport via diffusion  extracellular to periplasm
   2,5-diketo-D-gluconate [extracellular space] -> 2,5-diketo-D-gluconate [periplasm]

41. 2 5 diketo D gluconate transport via diffusion  extracellular to periplasm
   2,5-diketo-D-gluconate [periplasm] -> 2,5-diketo-D-gluconate [extracellular space]

42. Ketogluconate transport via diffusion  extracellular to periplasm
   2-Dehydro-D-gluconate [extracellular space] -> 2-Dehydro-D-gluconate [periplasm]
   MetaNetX MNXR94791

43. Ketogluconate transport via diffusion  extracellular to periplasm
   2-Dehydro-D-gluconate [periplasm] -> 2-Dehydro-D-gluconate [extracellular space]

44. DHCINM transport via diffusion  extracellular to periplasm
   3,4-Dihydroxy-trans-cinnamate [extracellular space] -> 3,4-Dihydroxy-trans-cinnamate [periplasm]
   MetaNetX MNXR94832

45. DHCINM transport via diffusion  extracellular to periplasm
   3,4-Dihydroxy-trans-cinnamate [periplasm] -> 3,4-Dihydroxy-trans-cinnamate [extracellular space]

46. 3 4 Dihydroxy L phenylalanine transport
   3,4-Dihydroxy-L-phenylalanine [extracellular space] -> 3,4-Dihydroxy-L-phenylalanine [periplasm]

47. 3 4 Dihydroxy L phenylalanine transport
   3,4-Dihydroxy-L-phenylalanine [periplasm] -> 3,4-Dihydroxy-L-phenylalanine [extracellular space]

48. Ampicilin transport  extracellular
   Ampicillin [extracellular space] -> Ampicillin [periplasm]

49. Ampicilin transport  extracellular
   Ampicillin [periplasm] -> Ampicillin [extracellular space]

50. Arsenate transporter (extracellular to periplasm)
   Arsenate [extracellular space] -> Arsenate [periplasm]
   MetaNetX MNXR96076

51. Arsenate transporter (extracellular to periplasm)
   Arsenate [periplasm] -> Arsenate [extracellular space]

52. Benzoate transport via diffusion (extracellular to periplasm)
   Benzoate [extracellular space] -> Benzoate [periplasm]
   Genes: nicP-I
   Rhea 32812, 32813; MetaNetX MNXR96370

53. Benzoate transport via diffusion (extracellular to periplasm)
   Benzoate [periplasm] -> Benzoate [extracellular space]

54. L Carnosine transport via diffusion  extracellular to periplasm
   L-Carnosine [extracellular space] -> L-Carnosine [periplasm]
   Genes: opdP

55. L Carnosine transport via diffusion  extracellular to periplasm
   L-Carnosine [periplasm] -> L-Carnosine [extracellular space]

56. Catechol transport via diffusion  extracellular to periplasm
   Catechol [extracellular space] -> Catechol [periplasm]
   MetaNetX MNXR96459

57. Catechol transport via diffusion  extracellular to periplasm
   Catechol [periplasm] -> Catechol [extracellular space]

58. CHOLS LPAREN ex RPAREN
   Choline sulfate [extracellular space] -> Choline sulfate [periplasm]
   MetaNetX MNXR96705

59. CHOLS LPAREN ex RPAREN
   Choline sulfate [periplasm] -> Choline sulfate [extracellular space]

60. Creatine transport via diffusion  extracellular to periplasm
   Creatine cytosol [extracellular space] -> Creatine cytosol [periplasm]

61. Creatine transport via diffusion  extracellular to periplasm
   Creatine cytosol [periplasm] -> Creatine cytosol [extracellular space]

62. Cromite transport via diffusion  extracellular to periplasm
   Chromite [extracellular space] -> Chromite [periplasm]

63. Cromite transport via diffusion  extracellular to periplasm
   Chromite [periplasm] -> Chromite [extracellular space]

64. Cromate transport via diffusion (extracellular to periplasm)
   Chromate [extracellular space] -> Chromate [periplasm]
   Rhea 32819, 32822; MetaNetX MNXR96914

65. Cromate transport via diffusion (extracellular to periplasm)
   Chromate [periplasm] -> Chromate [extracellular space]

66. Creatinine transport via diffusion  extracellular to periplasm
   Creatinine [extracellular space] -> Creatinine [periplasm]

67. Creatinine transport via diffusion  extracellular to periplasm
   Creatinine [periplasm] -> Creatinine [extracellular space]

68. D leucine transport via diffusion  extracellular to periplasm
   D Leucine [extracellular space] -> D Leucine [periplasm]

69. D leucine transport via diffusion  extracellular to periplasm
   D Leucine [periplasm] -> D Leucine [extracellular space]

70. D lysine transport via diffusion  extracellular to periplasm
   D-Lysine [extracellular space] -> D-Lysine [periplasm]
   Genes: oprD

71. D lysine transport via diffusion  extracellular to periplasm
   D-Lysine [periplasm] -> D-Lysine [extracellular space]

72. Dimethylglycine transport via diffusion  extracellular to periplasm
   N,N-Dimethylglycine [extracellular space] -> N,N-Dimethylglycine [periplasm]

73. Dimethylglycine transport via diffusion  extracellular to periplasm
   N,N-Dimethylglycine [periplasm] -> N,N-Dimethylglycine [extracellular space]

74. Dimethyl sulfone transport via diffusion  extracellular to periplasm
   Dimethyl sulfone [extracellular space] -> Dimethyl sulfone [periplasm]
   Genes: oprE

75. Dimethyl sulfone transport via diffusion  extracellular to periplasm
   Dimethyl sulfone [periplasm] -> Dimethyl sulfone [extracellular space]

76. L ectoine transport via diffusion  extracellular to periplasm
   L Ectoine [extracellular space] -> L Ectoine [periplasm]

77. L ectoine transport via diffusion  extracellular to periplasm
   L Ectoine [periplasm] -> L Ectoine [extracellular space]

78. Gallate outer membrane porin transport
   Gallic acid [extracellular space] -> Gallic acid [periplasm]
   Genes: gllP
   MetaNetX MNXR100048

79. Gallate outer membrane porin transport
   Gallic acid [periplasm] -> Gallic acid [extracellular space]

80. Ferulate transport via diffusion  extracellular to periplasm
   Ferulate [extracellular space] -> Ferulate [periplasm]
   MetaNetX MNXR99584

81. Ferulate transport via diffusion  extracellular to periplasm
   Ferulate [periplasm] -> Ferulate [extracellular space]

82. Glutarate transport via diffusion  extracellular to periplasm
   Glutarate [extracellular space] -> Glutarate [periplasm]

83. Glutarate transport via diffusion  extracellular to periplasm
   Glutarate [periplasm] -> Glutarate [extracellular space]

84. Glycol transport difusion
   Glycol [extracellular space] -> Glycol [periplasm]

85. Glycol transport difusion
   Glycol [periplasm] -> Glycol [extracellular space]

86. L Glycinylglutamine transport via diffusion  extracellular to periplasm
   L glycinylglutamine [extracellular space] -> L glycinylglutamine [periplasm]
   Genes: opdP

87. L Glycinylglutamine transport via diffusion  extracellular to periplasm
   L glycinylglutamine [periplasm] -> L glycinylglutamine [extracellular space]

88. L Histidinylglycine transport via diffusion  extracellular to periplasm
   L glycinylglutamate [extracellular space] -> L glycinylglutamate [periplasm]
   Genes: opdP

89. L Histidinylglycine transport via diffusion  extracellular to periplasm
   L glycinylglutamate [periplasm] -> L glycinylglutamate [extracellular space]

90. L Glycinylglycine transport via diffusion  extracellular to periplasm
   Glycylglycine [extracellular space] -> Glycylglycine [periplasm]
   Genes: opdP

91. L Glycinylglycine transport via diffusion  extracellular to periplasm
   Glycylglycine [periplasm] -> Glycylglycine [extracellular space]

92. L Glycinylmethionine transport via diffusion  extracellular to periplasm
   L Glycinylmethionine [extracellular space] -> L Glycinylmethionine [periplasm]
   Genes: opdP

93. L Glycinylmethionine transport via diffusion  extracellular to periplasm
   L Glycinylmethionine [periplasm] -> L Glycinylmethionine [extracellular space]

94. L GlyPhe transport via diffusion  extracellular to periplasm
   Glycylphenylalanine [extracellular space] -> Glycylphenylalanine [periplasm]
   Genes: opdP

95. L GlyPhe transport via diffusion  extracellular to periplasm
   Glycylphenylalanine [periplasm] -> Glycylphenylalanine [extracellular space]

96. L Glycinylserine transport via diffusion  extracellular to periplasm
   L glycinylserine [extracellular space] -> L glycinylserine [periplasm]
   Genes: opdP

97. L Glycinylserine transport via diffusion  extracellular to periplasm
   L glycinylserine [periplasm] -> L glycinylserine [extracellular space]

98. Guanine transport via diffusion (extracellular to periplasm)
   Guanine [extracellular space] -> Guanine [periplasm]
   Genes: PP_4291 or PP_4293
   MetaNetX MNXR100465

99. Guanine transport via diffusion (extracellular to periplasm)
   Guanine [periplasm] -> Guanine [extracellular space]

100. Guanidinoacetate transport via diffusion  extracellular to periplasm
   Guanidinoacetate [extracellular space] -> Guanidinoacetate [periplasm]

101. Guanidinoacetate transport via diffusion  extracellular to periplasm
   Guanidinoacetate [periplasm] -> Guanidinoacetate [extracellular space]

102. Guanidinovaleric acid transport via diffusion  extracellular to periplasm
   Delta Guanidinovaleric acid [extracellular space] -> Delta Guanidinovaleric acid [periplasm]

103. Guanidinovaleric acid transport via diffusion  extracellular to periplasm
   Delta Guanidinovaleric acid [periplasm] -> Delta Guanidinovaleric acid [extracellular space]

104. Antimonite transport via diffusion  extracellular to periplasm
   Antimonite [extracellular space] -> Antimonite [periplasm]

105. Antimonite transport via diffusion  extracellular to periplasm
   Antimonite [periplasm] -> Antimonite [extracellular space]

106. S 3 Hydroxyacetylthio acid transport diffusion C40  extracellularperiplasm
   3 Hydroxy 4 acetylthiobutanoic acid [periplasm] -> 3 Hydroxy 4 acetylthiobutanoic acid [extracellular space]

107. S 3 Hydroxyacetylthio acid transport diffusion C40  extracellularperiplasm
   3 Hydroxy 4 acetylthiobutanoic acid [extracellular space] -> 3 Hydroxy 4 acetylthiobutanoic acid [periplasm]

108. Homocysteine transport  extracellular
   L-Homocysteine [extracellular space] -> L-Homocysteine [periplasm]

109. Homocysteine transport  extracellular
   L-Homocysteine [periplasm] -> L-Homocysteine [extracellular space]

110. Homogentisate transport via diffusion  extracellular to periplasm
   Homogentisate [extracellular space] -> Homogentisate [periplasm]

111. Homogentisate transport via diffusion  extracellular to periplasm
   Homogentisate [periplasm] -> Homogentisate [extracellular space]

112. L Histidinylglycine transport via diffusion  extracellular to periplasm
   L histidinylglycine [extracellular space] -> L histidinylglycine [periplasm]
   Genes: opdP

113. L Histidinylglycine transport via diffusion  extracellular to periplasm
   L histidinylglycine [periplasm] -> L histidinylglycine [extracellular space]

114. L Histidinylhistidine transport via diffusion  extracellular to periplasm
   L histidinylhistidine [extracellular space] -> L histidinylhistidine [periplasm]
   Genes: opdP

115. L Histidinylhistidine transport via diffusion  extracellular to periplasm
   L histidinylhistidine [periplasm] -> L histidinylhistidine [extracellular space]

116. Indole 3 acetate transport  exterior
   Indole 3 acetate [periplasm] -> Indole 3 acetate [extracellular space]

117. Indole 3 acetate transport  exterior
   Indole 3 acetate [extracellular space] -> Indole 3 acetate [periplasm]

118. Inosine transport via diffusion (extracellular to periplasm)
   Inosine [extracellular space] -> Inosine [periplasm]
   Genes: PP_4291 or PP_4293
   MetaNetX MNXR100849

119. Inosine transport via diffusion (extracellular to periplasm)
   Inosine [periplasm] -> Inosine [extracellular space]

120. Leucylleucine transport via diffusion  extracellular to periplasm
   Leucylleucine [extracellular space] -> Leucylleucine [periplasm]
   Genes: opdP

121. Leucylleucine transport via diffusion  extracellular to periplasm
   Leucylleucine [periplasm] -> Leucylleucine [extracellular space]

122. Cytosine transport in via diffusion
   5-Methylcytosine [extracellular space] -> 5-Methylcytosine [periplasm]

123. Cytosine transport in via diffusion
   5-Methylcytosine [periplasm] -> 5-Methylcytosine [extracellular space]

124. M xylene  outer membrane porin transport
   M-Xylene [extracellular space] -> M-Xylene [periplasm]
   MetaNetX MNXR101794

125. M xylene  outer membrane porin transport
   M-Xylene [periplasm] -> M-Xylene [extracellular space]

126. Carbamoylputrescine transport via diffusion  extracellular to periplasm
   N-Carbamoylputrescine [extracellular space] -> N-Carbamoylputrescine [periplasm]

127. Carbamoylputrescine transport via diffusion  extracellular to periplasm
   N-Carbamoylputrescine [periplasm] -> N-Carbamoylputrescine [extracellular space]

128. Oxo arginine transport via diffusion  extracellular to periplasm
   2-Oxoarginine [extracellular space] -> 2-Oxoarginine [periplasm]

129. Oxo arginine transport via diffusion  extracellular to periplasm
   2-Oxoarginine [periplasm] -> 2-Oxoarginine [extracellular space]

130. Oxalate:Formate antiporter (extracellular to periplasm)
   Oxalate [extracellular space] -> Oxalate [periplasm]
   MetaNetX MNXR102238

131. Oxalate:Formate antiporter (extracellular to periplasm)
   Oxalate [periplasm] -> Oxalate [extracellular space]

132. O xylene  outer membrane porin transport
   O methyltoluene [extracellular space] -> O methyltoluene [periplasm]

133. O xylene  outer membrane porin transport
   O methyltoluene [periplasm] -> O methyltoluene [extracellular space]

134. Lead   Pb2  transport via diffusion  extracellular to periplasm
   Pb2 [extracellular space] -> Pb2 [periplasm]

135. Lead   Pb2  transport via diffusion  extracellular to periplasm
   Pb2 [periplasm] -> Pb2 [extracellular space]

136. Phenylethanol transport difusion
   Phenylethyl alcohol [extracellular space] -> Phenylethyl alcohol [periplasm]

137. Phenylethanol transport difusion
   Phenylethyl alcohol [periplasm] -> Phenylethyl alcohol [extracellular space]

138. Pentasulfonate transport via diffusion  extracellular to periplasm
   Pentanesulfonate [extracellular space] -> Pentanesulfonate [periplasm]
   Genes: oprE
   MetaNetX MNXR102485

139. Pentasulfonate transport via diffusion  extracellular to periplasm
   Pentanesulfonate [periplasm] -> Pentanesulfonate [extracellular space]

140. Protoheme transport irreversible out via diffusion (periplasm to extracellular)
   Protoheme [periplasm] -> Protoheme [extracellular space]
   MetaNetX MNXR102625

141. Heme ton dependend transport system  extracellular to periplasm
   H+ [periplasm] + Protoheme [extracellular space] -> H+ [cytosol] + Protoheme [periplasm]
   Genes: PP_1006 and exbB and exbD and tonB

142. Phenyl pyruvate transport ex    pp
   Phenylpyruvate [extracellular space] -> Phenylpyruvate [periplasm]

143. Phenyl pyruvate transport ex    pp
   Phenylpyruvate [periplasm] -> Phenylpyruvate [extracellular space]

144. Pentanoate transport via diffusion (extracellular to periplasm)
   Pentanoate [extracellular space] -> Pentanoate [periplasm]
   MetaNetX MNXR103320

145. Pentanoate transport via diffusion (extracellular to periplasm)
   Pentanoate [periplasm] -> Pentanoate [extracellular space]

146. P xylene  outer membrane porin transport
   P-methyltoluene [extracellular space] -> P-methyltoluene [periplasm]
   MetaNetX MNXR103388

147. P xylene  outer membrane porin transport
   P-methyltoluene [periplasm] -> P-methyltoluene [extracellular space]

148. R 3 Hydroxy acid transport diffusion C100  extracellular to periplasm
   3 hydroxydecanoic acid [periplasm] -> 3 hydroxydecanoic acid [extracellular space]

Subsystem: Transport, Outer Membrane